Cardiolipin Biosynthesis CL(8:0/i-21:0/24:0/i-24:0) (SMP0481028)

Organism: Homo sapiens
Category: Metabolite Pathway / Metabolic

Summary:
Cardiolipin (CL) is an important component of the inner mitochondrial membrane where it constitutes about 20% of the total lipid composition. It is essential for the optimal function of numerous enzymes that are involved in mitochondrial energy metabolism (Wikipedia). Cardiolipin biosynthesis occurs mainly in the mitochondria, but there also exists an alternative synthesis route for CDP-diacylglycerol that takes place in the endoplasmic reticulum. This second route may supplement this pathway. All membrane-localized enzymes are coloured dark green in the image. First, dihydroxyacetone phosphate (or glycerone phosphate) from glycolysis is used by the cytosolic enzyme glycerol-3-phosphate dehydrogenase [NAD(+)] to synthesize sn-glycerol 3-phosphate. Second, the mitochondrial outer membrane enzyme glycerol-3-phosphate acyltransferase esterifies an acyl-group to the sn-1 position of sn-glycerol 3-phosphate to form 1-acyl-sn-glycerol 3-phosphate (lysophosphatidic acid or LPA). Third, the enzyme 1-acyl-sn-glycerol-3-phosphate acyltransferase converts LPA into phosphatidic acid (PA or 1,2-diacyl-sn-glycerol 3-phosphate) by esterifying an acyl-group to the sn-2 position of the glycerol backbone. PA is then transferred to the inner mitochondrial membrane to continue cardiolipin synthesis. Fourth, magnesium-dependent phosphatidate cytidylyltransferase catalyzes the conversion of PA into CDP-diacylglycerol. Fifth, CDP-diacylglycerol--glycerol-3-phosphate 3-phosphatidyltransferase synthesizes phosphatidylglycerophosphate (PGP). Sixth, phosphatidylglycerophosphatase and protein-tyrosine phosphatase dephosphorylates PGP to form phosphatidylglycerol (PG). Last, cardiolipin synthase catalyzes the synthesis of cardiolipin by transferring a phosphatidyl group from a second CDP-diacylglycerol to PG. It requires a divalent metal cation cofactor.

References:
PMID 16678169, PMID 21173190, PMID 22409430, PMID 16460752, PMID 18238778, PMID 24549054, PMID 7772607, PMID 14702039, PMID 17974005